Cardiolipin Biosynthesis CL(16:0/20:2(11Z,14Z)/20:2(11Z,14Z)/16:1(9Z)) (SMP0207088)

Organism: Homo sapiens
Category: Metabolic

Description:
Cardiolipin (CL) is an important component of the inner mitochondrial membrane where it constitutes about 20% of the total lipid composition. It is essential for the optimal function of numerous enzymes that are involved in mitochondrial energy metabolism (Wikipedia). Cardiolipin biosynthesis occurs mainly in the mitochondria, but there also exists an alternative synthesis route for CDP-diacylglycerol that takes place in the endoplasmic reticulum. This second route may supplement this pathway. All membrane-localized enzymes are coloured dark green in the image. First, dihydroxyacetone phosphate (or glycerone phosphate) from glycolysis is used by the cytosolic enzyme glycerol-3-phosphate dehydrogenase [NAD(+)] to synthesize sn-glycerol 3-phosphate. Second, the mitochondrial outer membrane enzyme glycerol-3-phosphate acyltransferase esterifies an acyl-group to the sn-1 position of sn-glycerol 3-phosphate to form 1-acyl-sn-glycerol 3-phosphate (lysophosphatidic acid or LPA). Third, the enzyme 1-acyl-sn-glycerol-3-phosphate acyltransferase converts LPA into phosphatidic acid (PA or 1,2-diacyl-sn-glycerol 3-phosphate) by esterifying an acyl-group to the sn-2 position of the glycerol backbone. PA is then transferred to the inner mitochondrial membrane to continue cardiolipin synthesis. Fourth, magnesium-dependent phosphatidate cytidylyltransferase catalyzes the conversion of PA into CDP-diacylglycerol. Fifth, CDP-diacylglycerol--glycerol-3-phosphate 3-phosphatidyltransferase synthesizes phosphatidylglycerophosphate (PGP). Sixth, phosphatidylglycerophosphatase and protein-tyrosine phosphatase dephosphorylates PGP to form phosphatidylglycerol (PG). Last, cardiolipin synthase catalyzes the synthesis of cardiolipin by transferring a phosphatidyl group from a second CDP-diacylglycerol to PG. It requires a divalent metal cation cofactor.

Reactions among these elements:
1. Dihydroxyacetone phosphate + NADH => Glycerol 3-phosphate + NAD; catalysed by Glycerol-3-phosphate dehydrogenase [NAD(+)], cytoplasmic (GPD1)
2. LysoPA(16:0/0:0) + Eicosadienoyl-CoA => Coenzyme A + PA(16:0/20:2(11Z,14Z)); catalysed by 1-Acyl-sn-glycerol-3-phosphate acyltransferase epsilon

Proteins:
Glycerol-3-phosphate dehydrogenase [NAD(+)], cytoplasmic (GPD1, P21695); 1-Acyl-sn-glycerol-3-phosphate acyltransferase epsilon (AGPAT5, Q9NUQ2); Phosphatidate cytidylyltransferase 2 (CDS2, O95674); CDP-diacylglycerol--glycerol-3-phosphate 3-phosphatidyltransferase, mitochondrial (PGS1, Q32NB8); Phosphatidylglycerophosphatase and protein-tyrosine phosphatase 1 (PTPMT1, Q8WUK0); Cardiolipin synthase (CRLS1, Q9UJA2); Glycerol-3-phosphate acyltransferase

Genes in the diagram:
GPAM

Metabolites:
Coenzyme A; Cytidine monophosphate; Cytidine triphosphate; Dihydroxyacetone phosphate; Eicosadienoyl-CoA; Glycerol 3-phosphate; Hydrogen Ion; LysoPA(16:0/0:0); NAD; NADH; PA(16:0/20:2(11Z,14Z)); PG(16:0/16:0); Phosphate; Pyrophosphate; Water

References:
PMID 16678169, PMID 21173190, PMID 22409430, PMID 18238778, PMID 16460752, PMID 24549054, PMID 7772607, PMID 14702039, PMID 17974005